Nitrotoluene degradation in Campylobacter coli 15-537360
Subsystem of 1358410.3 (emmamglass/PATHGENN), a genome-scale metabolic model of Campylobacter coli 15-537360. It holds 3 reactions and 2 genes.
The model file names no subsystems; reactions are grouped by the subsystem or pathway that their identifiers have in BiGG, VMH, KEGG or MetaCyc, so a group may be only a fragment of its pathway.
The model names genes by KEGG entries, such as maq:Maqu_1067. These are probably homologs, not this organism's own genes.

1. rxn07804 (rxn07804_c), EC 1.-.-.-
   Trinitrotoluene + 2 NADPH + 2 H+ ⇌ 4-Hydroxylamino-2,6-dinitrotoluene + H2O + 2 NADP  (cytosol)
   Genes: maq:Maqu_1067 or avn:Avin_24750

2. rxn07807 (rxn07807_c), EC 1.-.-.-
   2 NADH + 2 H+ + Trinitrotoluene ⇌ H2O + 2 NAD + 4-Hydroxylamino-2,6-dinitrotoluene  (cytosol)
   Genes: maq:Maqu_1067 or avn:Avin_24750

3. rxn07832 (rxn07832_c), EC 1.-.-.-
   2 NADH + 2 H+ + Trinitrotoluene ⇌ 2-Hydroxylamino-4,6-dinitrotoluene + H2O + 2 NAD  (cytosol)
   Genes: maq:Maqu_1067 or avn:Avin_24750

Genes: maq:Maqu_1067, avn:Avin_24750